A KEGG organism pathway
Organism: Erwinia rhapontici (Prokaryotes > Bacteria > Enterobacteria > Erwinia) (part 1 of 3)
Projected from a reference pathway through KEGG orthologs, so not all of it need apply to this organism.

## Reaction sequence 1
1) L-Glutamate <=> L-Glutamyl-tRNA(Glu). tRNA(Glu) + L-Glutamate + ATP <=> L-Glutamyl-tRNA(Glu) + Diphosphate + AMP (R05578, EC 6.1.1.17). Catalysed by glutamyl-tRNA synthetase: gltX (LJN55_16780).
2) L-Glutamyl-tRNA(Glu) <=> (S)-4-Amino-5-oxopentanoate. L-Glutamyl-tRNA(Glu) + NADPH + H+ <=> (S)-4-Amino-5-oxopentanoate + tRNA(Glu) + NADP+ (R04109, EC 1.2.1.70). Catalysed by glutamyl-tRNA reductase: hemA (LJN55_10050).
3) (S)-4-Amino-5-oxopentanoate <=> 5-Aminolevulinate. 5-Aminolevulinate <=> (S)-4-Amino-5-oxopentanoate (R02272, EC 5.4.3.8). Catalysed by glutamate-1-semialdehyde 2,1-aminomutase: hemL (LJN55_18920).
4) 5-Aminolevulinate <=> Porphobilinogen. 2 5-Aminolevulinate <=> Porphobilinogen + 2 H2O (R00036, EC 4.2.1.24). Catalysed by porphobilinogen synthase: hemB (LJN55_13595).
5) Porphobilinogen <=> Hydroxymethylbilane. 4 Porphobilinogen + H2O <=> Hydroxymethylbilane + 4 Ammonia (R00084, EC 2.5.1.61). Catalysed by hydroxymethylbilane synthase: hemC (LJN55_22060).
6) Hydroxymethylbilane <=> Uroporphyrinogen III. Hydroxymethylbilane <=> Uroporphyrinogen III + H2O (R03165, EC 4.2.1.75). Catalysed by uroporphyrinogen-III synthase: hemD (LJN55_22065).
7) Uroporphyrinogen III <=> Coproporphyrinogen III. Uroporphyrinogen III <=> Coproporphyrinogen III + 4 CO2 (R03197, EC 4.1.1.37). Catalysed by uroporphyrinogen decarboxylase: hemE (LJN55_21675).
8) Coproporphyrinogen III <=> Protoporphyrinogen IX. Coproporphyrinogen III + Oxygen <=> Protoporphyrinogen IX + 2 CO2 + 2 H2O (R03220, EC 1.3.3.3). Catalysed by coproporphyrinogen III oxidase: hemF (LJN55_16930). Alternatively: Coproporphyrinogen III + 2 S-Adenosyl-L-methionine <=> Protoporphyrinogen IX + 2 CO2 + 2 L-Methionine + 2 5'-Deoxyadenosine (R06895, EC 1.3.98.3). Catalysed by oxygen-independent coproporphyrinogen III oxidase: hemN (LJN55_23060).
9) Protoporphyrinogen IX <=> Protoporphyrin. Protoporphyrinogen IX + 3 Quinone <=> Protoporphyrin + 3 Hydroquinone (R09489, EC 1.3.5.3). Catalysed by menaquinone-dependent protoporphyrinogen oxidase: hemG (LJN55_21830).
10) Protoporphyrin <=> Heme. Protoporphyrin + Fe2+ <=> Heme + 2 H+ (R00310, EC 4.98.1.1). Catalysed by protoporphyrin/coproporphyrin ferrochelatase: hemH (LJN55_05395).

## Reaction sequence 2
1) Pyruvate <=> (S)-2-Acetolactate. (S)-2-Acetolactate + CO2 <=> 2 Pyruvate (R00226, EC 2.2.1.6). Catalysed by acetolactate synthase I/II/III large subunit: ilvI (LJN55_19440), ilvG (LJN55_22235), alsS (LJN55_23155); acetolactate synthase I/III small subunit: ilvN (LJN55_19435); acetolactate synthase II small subunit: ilvM (LJN55_22230).
2) (S)-2-Acetolactate <=> 3-Hydroxy-3-methyl-2-oxobutanoic acid (R05071, EC 1.1.1.86). Catalysed by ketol-acid reductoisomerase: ilvC (LJN55_22205).
3) 3-Hydroxy-3-methyl-2-oxobutanoic acid <=> (R)-2,3-Dihydroxy-3-methylbutanoate. (R)-2,3-Dihydroxy-3-methylbutanoate + NADP+ <=> 3-Hydroxy-3-methyl-2-oxobutanoic acid + NADPH + H+ (R04440, EC 1.1.1.86). Catalysed by ketol-acid reductoisomerase: ilvC.
- Alternative to steps 2-3: (S)-2-Acetolactate => (R)-2,3-Dihydroxy-3-methylbutanoate. (R)-2,3-Dihydroxy-3-methylbutanoate + NADP+ <=> (S)-2-Acetolactate + NADPH + H+ (R04439, EC 1.1.1.86). Catalysed by ketol-acid reductoisomerase: ilvC.
4) (R)-2,3-Dihydroxy-3-methylbutanoate <=> 3-Methyl-2-oxobutanoic acid. (R)-2,3-Dihydroxy-3-methylbutanoate <=> 3-Methyl-2-oxobutanoic acid + H2O (R04441, EC 4.2.1.9). Catalysed by dihydroxy-acid dehydratase: ilvD (LJN55_22220).
5) 3-Methyl-2-oxobutanoic acid <=> L-Valine. L-Valine + 2-Oxoglutarate <=> 3-Methyl-2-oxobutanoic acid + L-Glutamate (R01214, EC 2.6.1.42). Catalysed by branched-chain amino acid aminotransferase: LJN55_22225.
6) New starting compound: 2-Oxobutanoate <=> (S)-2-Aceto-2-hydroxybutanoate. Pyruvate + 2-Oxobutanoate <=> (S)-2-Aceto-2-hydroxybutanoate + CO2 (R08648, EC 2.2.1.6). Catalysed by acetolactate synthase I/II/III large subunit: ilvI, ilvG, alsS; acetolactate synthase I/III small subunit: ilvN; acetolactate synthase II small subunit: ilvM.
7) (S)-2-Aceto-2-hydroxybutanoate <=> (R)-3-Hydroxy-3-methyl-2-oxopentanoate (R05069, EC 1.1.1.86). Catalysed by ketol-acid reductoisomerase: ilvC.
8) (R)-3-Hydroxy-3-methyl-2-oxopentanoate <=> (R)-2,3-Dihydroxy-3-methylpentanoate. (R)-2,3-Dihydroxy-3-methylpentanoate + NADP+ <=> (R)-3-Hydroxy-3-methyl-2-oxopentanoate + NADPH + H+ (R05068, EC 1.1.1.86). Catalysed by ketol-acid reductoisomerase: ilvC.
9) (R)-2,3-Dihydroxy-3-methylpentanoate <=> (S)-3-Methyl-2-oxopentanoic acid. (R)-2,3-Dihydroxy-3-methylpentanoate <=> (S)-3-Methyl-2-oxopentanoic acid + H2O (R05070, EC 4.2.1.9). Catalysed by dihydroxy-acid dehydratase: ilvD.
10) (S)-3-Methyl-2-oxopentanoic acid <=> L-Isoleucine. L-Isoleucine + 2-Oxoglutarate <=> (S)-3-Methyl-2-oxopentanoic acid + L-Glutamate (R02199, EC 2.6.1.42). Catalysed by branched-chain amino acid aminotransferase: LJN55_22225.

## Reaction sequence 3
1) 5-Phospho-alpha-D-ribose 1-diphosphate <=> 1-(5-Phospho-D-ribosyl)-ATP. 1-(5-Phospho-D-ribosyl)-ATP + Diphosphate <=> ATP + 5-Phospho-alpha-D-ribose 1-diphosphate (R01071, EC 2.4.2.17). Catalysed by ATP phosphoribosyltransferase: hisG (LJN55_15085).
2) 1-(5-Phospho-D-ribosyl)-ATP <=> Phosphoribosyl-AMP. 1-(5-Phospho-D-ribosyl)-ATP + H2O <=> Phosphoribosyl-AMP + Diphosphate (R04035, EC 3.6.1.31). Catalysed by phosphoribosyl-AMP cyclohydrolase / phosphoribosyl-ATP pyrophosphohydrolase: hisIE (LJN55_15120).
3) Phosphoribosyl-AMP <=> 5-(5-Phospho-D-ribosylaminoformimino)-1-(5-phosphoribosyl)-imidazole-4-carboxamide. Phosphoribosyl-AMP + H2O <=> 5-(5-Phospho-D-ribosylaminoformimino)-1-(5-phosphoribosyl)-imidazole-4-carboxamide (R04037, EC 3.5.4.19). Catalysed by phosphoribosyl-AMP cyclohydrolase / phosphoribosyl-ATP pyrophosphohydrolase: hisIE.
4) 5-(5-Phospho-D-ribosylaminoformimino)-1-(5-phosphoribosyl)-imidazole-4-carboxamide <=> N-(5'-Phospho-D-1'-ribulosylformimino)-5-amino-1-(5''-phospho-D-ribosyl)-4-imidazolecarboxamide (R04640, EC 5.3.1.16). Catalysed by phosphoribosylformimino-5-aminoimidazole carboxamide ribotide isomerase: hisA (LJN55_15110).
5) N-(5'-Phospho-D-1'-ribulosylformimino)-5-amino-1-(5''-phospho-D-ribosyl)-4-imidazolecarboxamide <=> D-erythro-1-(Imidazol-4-yl)glycerol 3-phosphate. N-(5'-Phospho-D-1'-ribulosylformimino)-5-amino-1-(5''-phospho-D-ribosyl)-4-imidazolecarboxamide + L-Glutamine <=> D-erythro-1-(Imidazol-4-yl)glycerol 3-phosphate + 1-(5'-Phosphoribosyl)-5-amino-4-imidazolecarboxamide + L-Glutamate (R04558, EC 4.3.2.10). Catalysed by imidazole glycerol-phosphate synthase subunit HisF: hisF (LJN55_15115); imidazole glycerol-phosphate synthase subunit HisH: hisH (LJN55_15105).
6) D-erythro-1-(Imidazol-4-yl)glycerol 3-phosphate <=> 3-(Imidazol-4-yl)-2-oxopropyl phosphate. D-erythro-1-(Imidazol-4-yl)glycerol 3-phosphate <=> 3-(Imidazol-4-yl)-2-oxopropyl phosphate + H2O (R03457, EC 4.2.1.19). Catalysed by imidazoleglycerol-phosphate dehydratase / histidinol-phosphatase: hisB (LJN55_15100).
7) 3-(Imidazol-4-yl)-2-oxopropyl phosphate <=> L-Histidinol phosphate. L-Histidinol phosphate + 2-Oxoglutarate <=> 3-(Imidazol-4-yl)-2-oxopropyl phosphate + L-Glutamate (R03243, EC 2.6.1.9). Catalysed by histidinol-phosphate aminotransferase: hisC (LJN55_15095).
8) L-Histidinol phosphate <=> L-Histidinol. L-Histidinol phosphate + H2O <=> L-Histidinol + Orthophosphate (R03013, EC 3.1.3.15). Catalysed by imidazoleglycerol-phosphate dehydratase / histidinol-phosphatase: hisB.
9) L-Histidinol <=> L-Histidinal. L-Histidinol + NAD+ <=> L-Histidinal + NADH + H+ (R03012, EC 1.1.1.23). Catalysed by histidinol dehydrogenase: hisD (LJN55_15090).
10) L-Histidinal <=> L-Histidine. L-Histidinal + H2O + NAD+ <=> L-Histidine + NADH + H+ (R01163, EC 1.1.1.23). Catalysed by histidinol dehydrogenase: hisD.

## Reaction sequence 4
1) Chorismate <=> 4-Hydroxybenzoate. 4-Hydroxybenzoate + Pyruvate <=> Chorismate (R01302, EC 4.1.3.40). Catalysed by chorismate lyase: ubiC (LJN55_21545).
2) 4-Hydroxybenzoate + all-trans-Polyprenyl diphosphate <=> 4-Hydroxy-3-polyprenylbenzoate. all-trans-Polyprenyl diphosphate + 4-Hydroxybenzoate <=> 4-Hydroxy-3-polyprenylbenzoate + Diphosphate (R05000, EC 2.5.1.39). Catalysed by 4-hydroxybenzoate polyprenyltransferase: ubiA (LJN55_21540).
3) 4-Hydroxy-3-polyprenylbenzoate <=> 2-Polyprenylphenol. 2-Polyprenylphenol + CO2 <=> 4-Hydroxy-3-polyprenylbenzoate (R04985, EC 4.1.1.98). Catalysed by 4-hydroxy-3-polyprenylbenzoate decarboxylase: ubiD (LJN55_21865).
4) 2-Polyprenylphenol <=> 2-Polyprenyl-6-hydroxyphenol. 2-Polyprenylphenol + NADPH + H+ + Oxygen <=> 2-Polyprenyl-6-hydroxyphenol + NADP+ + H2O (R08768, EC 1.14.13.240). Catalysed by 2-polyprenylphenol 6-hydroxylase: ubiI (LJN55_04355).
5) 2-Polyprenyl-6-hydroxyphenol <=> 2-Polyprenyl-6-methoxyphenol. 2-Polyprenyl-6-hydroxyphenol + S-Adenosyl-L-methionine <=> 2-Polyprenyl-6-methoxyphenol + S-Adenosyl-L-homocysteine (R08769, EC 2.1.1.222). Catalysed by 2-polyprenyl-6-hydroxyphenyl methylase / 3-demethylubiquinone-9 3-methyltransferase: ubiG (LJN55_15825).
6) 2-Polyprenyl-6-methoxyphenol <=> 2-Methoxy-6-all-trans-polyprenyl-1,4-benzoquinol. 2-Polyprenyl-6-methoxyphenol + Oxygen <=> 2-Methoxy-6-all-trans-polyprenyl-1,4-benzoquinol + H2O (R12658, EC 1.14.13.-). Catalysed by 2-octaprenyl-6-methoxyphenol hydroxylase: ubiH (LJN55_04350).
7) 2-Methoxy-6-all-trans-polyprenyl-1,4-benzoquinol <=> 5-Methoxy-2-methyl-3-(all-trans-polyprenyl)benzene-1,4-diol. S-Adenosyl-L-methionine + 2-Methoxy-6-all-trans-polyprenyl-1,4-benzoquinol <=> S-Adenosyl-L-homocysteine + 5-Methoxy-2-methyl-3-(all-trans-polyprenyl)benzene-1,4-diol (R09737, EC 2.1.1.201). Catalysed by demethylmenaquinone methyltransferase / 2-methoxy-6-polyprenyl-1,4-benzoquinol methylase: ubiE (LJN55_21905).
8) 5-Methoxy-2-methyl-3-(all-trans-polyprenyl)benzene-1,4-diol <=> 3-Demethylubiquinol. 5-Methoxy-2-methyl-3-(all-trans-polyprenyl)benzene-1,4-diol + Reduced acceptor + Oxygen <=> 3-Demethylubiquinol + Acceptor + H2O (R12067, EC 1.14.99.60). Catalysed by 3-demethoxyubiquinol 3-hydroxylase: ubiF (LJN55_06190).
9) 3-Demethylubiquinol <=> Ubiquinol. S-Adenosyl-L-methionine + 3-Demethylubiquinol <=> S-Adenosyl-L-homocysteine + Ubiquinol (R12657, EC 2.1.1.64). Catalysed by 2-polyprenyl-6-hydroxyphenyl methylase / 3-demethylubiquinone-9 3-methyltransferase: ubiG.

## Reaction sequence 5
1) D-Glyceraldehyde 3-phosphate + Pyruvate <=> 1-Deoxy-D-xylulose 5-phosphate. Pyruvate + D-Glyceraldehyde 3-phosphate <=> 1-Deoxy-D-xylulose 5-phosphate + CO2 (R05636, EC 2.2.1.7). Catalysed by 1-deoxy-D-xylulose-5-phosphate synthase: dxs (LJN55_05045).
2) 1-Deoxy-D-xylulose 5-phosphate <=> 2-C-Methyl-D-erythritol 4-phosphate. 2-C-Methyl-D-erythritol 4-phosphate + NADP+ <=> 1-Deoxy-D-xylulose 5-phosphate + NADPH + H+ (R05688, EC 1.1.1.267). Catalysed by 1-deoxy-D-xylulose-5-phosphate reductoisomerase: ispC (LJN55_18840).
3) 2-C-Methyl-D-erythritol 4-phosphate <=> 4-(Cytidine 5'-diphospho)-2-C-methyl-D-erythritol. 2-C-Methyl-D-erythritol 4-phosphate + CTP <=> 4-(Cytidine 5'-diphospho)-2-C-methyl-D-erythritol + Diphosphate (R05633, EC 2.7.7.60). Catalysed by 2-C-methyl-D-erythritol 4-phosphate cytidylyltransferase: ispD (LJN55_18105).
4) 4-(Cytidine 5'-diphospho)-2-C-methyl-D-erythritol <=> 2-Phospho-4-(cytidine 5'-diphospho)-2-C-methyl-D-erythritol. 4-(Cytidine 5'-diphospho)-2-C-methyl-D-erythritol + ATP <=> 2-Phospho-4-(cytidine 5'-diphospho)-2-C-methyl-D-erythritol + ADP (R05634, EC 2.7.1.148). Catalysed by 4-diphosphocytidyl-2-C-methyl-D-erythritol kinase: ispE (LJN55_10040).
5) 2-Phospho-4-(cytidine 5'-diphospho)-2-C-methyl-D-erythritol <=> 2-C-Methyl-D-erythritol 2,4-cyclodiphosphate. 2-Phospho-4-(cytidine 5'-diphospho)-2-C-methyl-D-erythritol <=> 2-C-Methyl-D-erythritol 2,4-cyclodiphosphate + CMP (R05637, EC 4.6.1.12). Catalysed by 2-C-methyl-D-erythritol 2,4-cyclodiphosphate synthase: ispF (LJN55_18100).
6) 2-C-Methyl-D-erythritol 2,4-cyclodiphosphate <=> 1-Hydroxy-2-methyl-2-butenyl 4-diphosphate. 2-C-Methyl-D-erythritol 2,4-cyclodiphosphate + 2 Reduced ferredoxin <=> 1-Hydroxy-2-methyl-2-butenyl 4-diphosphate + H2O + 2 Oxidized ferredoxin (R08689, EC 1.17.7.1). Catalysed by (E)-4-hydroxy-3-methylbut-2-enyl-diphosphate synthase: ispG (LJN55_17295). Alternatively: 1-Hydroxy-2-methyl-2-butenyl 4-diphosphate + H2O + Oxidized flavodoxin <=> 2-C-Methyl-D-erythritol 2,4-cyclodiphosphate + Reduced flavodoxin (R10859, EC 1.17.7.3). Catalysed by (E)-4-hydroxy-3-methylbut-2-enyl-diphosphate synthase: ispG.
7) 1-Hydroxy-2-methyl-2-butenyl 4-diphosphate <=> Isopentenyl diphosphate. 1-Hydroxy-2-methyl-2-butenyl 4-diphosphate + 2 Reduced ferredoxin + 2 H+ <=> Isopentenyl diphosphate + 2 Oxidized ferredoxin + H2O (R05884, EC 1.17.7.4). Catalysed by 4-hydroxy-3-methylbut-2-en-1-yl diphosphate reductase: ispH (LJN55_19630).
8) Isopentenyl diphosphate <=> Dimethylallyl diphosphate (R01123, EC 5.3.3.2). Catalysed by isopentenyl-diphosphate Delta-isomerase: idi (LJN55_06915).

## Reaction sequence 6 (genes listed for only part of it)
1) GTP <=> 2,5-Diamino-6-(5-phospho-D-ribosylamino)pyrimidin-4(3H)-one. GTP + 4 H2O <=> Formate + 2,5-Diamino-6-(5-phospho-D-ribosylamino)pyrimidin-4(3H)-one + 2 Orthophosphate (R00425, EC 3.5.4.25). Catalysed by GTP cyclohydrolase II: ribA (LJN55_12635).
2) 2,5-Diamino-6-(5-phospho-D-ribosylamino)pyrimidin-4(3H)-one <=> 5-Amino-6-(5'-phosphoribosylamino)uracil. 2,5-Diamino-6-(5-phospho-D-ribosylamino)pyrimidin-4(3H)-one + H2O <=> 5-Amino-6-(5'-phosphoribosylamino)uracil + Ammonia (R03459, EC 3.5.4.26). Catalysed by diaminohydroxyphosphoribosylaminopyrimidine deaminase / 5-amino-6-(5-phosphoribosylamino)uracil reductase: ribD (LJN55_05015).
3) 5-Amino-6-(5'-phosphoribosylamino)uracil <=> 5-Amino-6-(5'-phospho-D-ribitylamino)uracil. 5-Amino-6-(5'-phospho-D-ribitylamino)uracil + NADP+ <=> 5-Amino-6-(5'-phosphoribosylamino)uracil + NADPH + H+ (R03458, EC 1.1.1.193). Catalysed by diaminohydroxyphosphoribosylaminopyrimidine deaminase / 5-amino-6-(5-phosphoribosylamino)uracil reductase: ribD.
4) 5-Amino-6-(5'-phospho-D-ribitylamino)uracil <=> 5-Amino-6-(1-D-ribitylamino)uracil. 5-Amino-6-(5'-phospho-D-ribitylamino)uracil + H2O <=> 5-Amino-6-(1-D-ribitylamino)uracil + Orthophosphate (R07280, EC 3.1.3.104). Catalysed by FMN hydrolase / 5-amino-6-(5-phospho-D-ribitylamino)uracil phosphatase: yigB (LJN55_21995).
5) New starting compound: D-Ribulose 5-phosphate <=> L-3,4-Dihydroxybutan-2-one 4-phosphate. D-Ribulose 5-phosphate <=> L-3,4-Dihydroxybutan-2-one 4-phosphate + Formate (R07281, EC 4.1.99.12). Catalysed by 3,4-dihydroxy 2-butanone 4-phosphate synthase: ribB (LJN55_03185).
6) 5-Amino-6-(1-D-ribitylamino)uracil + L-3,4-Dihydroxybutan-2-one 4-phosphate <=> 6,7-Dimethyl-8-(D-ribityl)lumazine. 5-Amino-6-(1-D-ribitylamino)uracil + L-3,4-Dihydroxybutan-2-one 4-phosphate <=> 6,7-Dimethyl-8-(D-ribityl)lumazine + 2 H2O + Orthophosphate (R04457, EC 2.5.1.78). Catalysed by 6,7-dimethyl-8-ribityllumazine synthase: ribE (LJN55_05020).
7) 6,7-Dimethyl-8-(D-ribityl)lumazine <=> Riboflavin. Reaction R00066. No gene is listed for this step.
8) Riboflavin <=> FMN. ATP + Riboflavin <=> ADP + FMN (R00549, EC 2.7.1.26). Catalysed by riboflavin kinase / FMN adenylyltransferase: ribF (LJN55_19650).
9) FMN <=> FAD. ATP + FMN <=> Diphosphate + FAD (R00161, EC 2.7.7.2). Catalysed by riboflavin kinase / FMN adenylyltransferase: ribF.

## Reaction sequence 7 (genes listed for only part of it)
1) Chorismate <=> Isochorismate (R01717, EC 5.4.4.2). Catalysed by isochorismate synthase: LJN55_02650.
2) Isochorismate <=> 2-Succinyl-5-enolpyruvyl-6-hydroxy-3-cyclohexene-1-carboxylate. Isochorismate + 2-Oxoglutarate <=> 2-Succinyl-5-enolpyruvyl-6-hydroxy-3-cyclohexene-1-carboxylate + CO2 (R08165, EC 2.2.1.9). Catalysed by 2-succinyl-5-enolpyruvyl-6-hydroxy-3-cyclohexene-1-carboxylate synthase: menD (LJN55_15870).
3) 2-Succinyl-5-enolpyruvyl-6-hydroxy-3-cyclohexene-1-carboxylate <=> (1R,6R)-6-Hydroxy-2-succinylcyclohexa-2,4-diene-1-carboxylate. 2-Succinyl-5-enolpyruvyl-6-hydroxy-3-cyclohexene-1-carboxylate <=> (1R,6R)-6-Hydroxy-2-succinylcyclohexa-2,4-diene-1-carboxylate + Pyruvate (R08166, EC 4.2.99.20). Catalysed by 2-succinyl-6-hydroxy-2,4-cyclohexadiene-1-carboxylate synthase: menH (LJN55_15865).
4) (1R,6R)-6-Hydroxy-2-succinylcyclohexa-2,4-diene-1-carboxylate <=> 2-Succinylbenzoate. 2-Succinylbenzoate + H2O <=> (1R,6R)-6-Hydroxy-2-succinylcyclohexa-2,4-diene-1-carboxylate (R04031, EC 4.2.1.113). Catalysed by o-succinylbenzoate synthase: menC (LJN55_15855).
5) 2-Succinylbenzoate <=> 2-Succinylbenzoyl-CoA. ATP + 2-Succinylbenzoate + CoA <=> AMP + Diphosphate + 2-Succinylbenzoyl-CoA (R04030, EC 6.2.1.26). Catalysed by o-succinylbenzoate---CoA ligase: menE (LJN55_15850).
6) 2-Succinylbenzoyl-CoA <=> 1,4-Dihydroxy-2-naphthoyl-CoA. 2-Succinylbenzoyl-CoA <=> 1,4-Dihydroxy-2-naphthoyl-CoA + H2O (R07263, EC 4.1.3.36). Catalysed by naphthoate synthase: menB (LJN55_15860).
7) 1,4-Dihydroxy-2-naphthoyl-CoA <=> 1,4-Dihydroxy-2-naphthoate. 1,4-Dihydroxy-2-naphthoyl-CoA + H2O <=> 1,4-Dihydroxy-2-naphthoate + CoA (R07262, EC 3.1.2.28). Catalysed by 1,4-dihydroxy-2-naphthoyl-CoA hydrolase: LJN55_02630, LJN55_10470.
8) 1,4-Dihydroxy-2-naphthoate + all-trans-Polyprenyl diphosphate <=> Demethylmenaquinol. Reaction R10757. No gene is listed for this step.
9) Demethylmenaquinol <=> Menaquinol. Demethylmenaquinol + S-Adenosyl-L-methionine <=> Menaquinol + S-Adenosyl-L-homocysteine (R09736, EC 2.1.1.163). Catalysed by demethylmenaquinone methyltransferase / 2-methoxy-6-polyprenyl-1,4-benzoquinol methylase: ubiE.

## Reaction sequence 8
1) L-Glutamyl-tRNA(Glu) <=> (S)-4-Amino-5-oxopentanoate. Reaction R04109 (hemA), as in step 2 of reaction sequence 1.
2) (S)-4-Amino-5-oxopentanoate <=> 5-Aminolevulinate. Reaction R02272 (hemL), as in step 3 of reaction sequence 1.
3) 5-Aminolevulinate <=> Porphobilinogen. Reaction R00036 (hemB), as in step 4 of reaction sequence 1.
4) Porphobilinogen <=> Hydroxymethylbilane. Reaction R00084 (hemC), as in step 5 of reaction sequence 1.
5) Hydroxymethylbilane <=> Uroporphyrinogen III. Reaction R03165 (hemD), as in step 6 of reaction sequence 1.
6) Uroporphyrinogen III <=> Precorrin 2. 2 S-Adenosyl-L-methionine + Uroporphyrinogen III <=> 2 S-Adenosyl-L-homocysteine + Precorrin 2 (R03194, EC 2.1.1.107). Catalysed by uroporphyrin-III C-methyltransferase / precorrin-2 dehydrogenase / sirohydrochlorin ferrochelatase: cysG (LJN55_18135); uroporphyrin-III C-methyltransferase: cobA (LJN55_10175); uroporphyrin-III C-methyltransferase: hemX (LJN55_22070).
7) Precorrin 2 <=> Sirohydrochlorin. Precorrin 2 + NAD+ <=> Sirohydrochlorin + NADH + H+ (R03947, EC 1.3.1.76). Catalysed by uroporphyrin-III C-methyltransferase / precorrin-2 dehydrogenase / sirohydrochlorin ferrochelatase: cysG.
8) Sirohydrochlorin <=> Siroheme. Siroheme + 2 H+ <=> Fe2+ + Sirohydrochlorin (R02864, EC 4.99.1.4). Catalysed by uroporphyrin-III C-methyltransferase / precorrin-2 dehydrogenase / sirohydrochlorin ferrochelatase: cysG.

## Reaction sequence 9 (genes listed for only part of it)
1) Phosphoenolpyruvate + D-Erythrose 4-phosphate <=> 2-Dehydro-3-deoxy-D-arabino-heptonate 7-phosphate. Phosphoenolpyruvate + D-Erythrose 4-phosphate + H2O <=> 2-Dehydro-3-deoxy-D-arabino-heptonate 7-phosphate + Orthophosphate (R01826, EC 2.5.1.54). Catalysed by 3-deoxy-7-phosphoheptulonate synthase: aroG (LJN55_06570), LJN55_17810.
2) 2-Dehydro-3-deoxy-D-arabino-heptonate 7-phosphate <=> 3-Dehydroquinate. 2-Dehydro-3-deoxy-D-arabino-heptonate 7-phosphate <=> 3-Dehydroquinate + Orthophosphate (R03083, EC 4.2.3.4). Catalysed by 3-dehydroquinate synthase: aroB (LJN55_01810).
3) 3-Dehydroquinate <=> 3-Dehydroshikimate. 3-Dehydroquinate <=> 3-Dehydroshikimate + H2O (R03084, EC 4.2.1.10). Catalysed by 3-dehydroquinate dehydratase II: aroQ (LJN55_02335).
4) 3-Dehydroshikimate <=> Shikimate. Reaction R02413. No gene is listed for this step.
5) Shikimate <=> Shikimate 3-phosphate. ATP + Shikimate <=> ADP + Shikimate 3-phosphate (R02412, EC 2.7.1.71). Catalysed by shikimate kinase: aroK (LJN55_01805), aroL (LJN55_04775).
6) Shikimate 3-phosphate <=> 5-O-(1-Carboxyvinyl)-3-phosphoshikimate. Phosphoenolpyruvate + Shikimate 3-phosphate <=> Orthophosphate + 5-O-(1-Carboxyvinyl)-3-phosphoshikimate (R03460, EC 2.5.1.19). Catalysed by 3-phosphoshikimate 1-carboxyvinyltransferase: aroA (LJN55_07490).
7) 5-O-(1-Carboxyvinyl)-3-phosphoshikimate <=> Chorismate. 5-O-(1-Carboxyvinyl)-3-phosphoshikimate <=> Chorismate + Orthophosphate (R01714, EC 4.2.3.5). Catalysed by chorismate synthase: aroC (LJN55_16390).

## Reaction sequence 10
1) Acetyl-CoA + Oxaloacetate <=> Citrate. Citrate + CoA <=> Acetyl-CoA + H2O + Oxaloacetate (R00351, EC 2.3.3.1). Catalysed by citrate synthase: LJN55_06370.
2) Citrate <=> cis-Aconitate. Citrate <=> cis-Aconitate + H2O (R01325, EC 4.2.1.3). Catalysed by aconitate hydratase: acnA (LJN55_12640); aconitate hydratase 2 / 2-methylisocitrate dehydratase: acnB (LJN55_19140).
3) cis-Aconitate <=> Isocitrate. Isocitrate <=> cis-Aconitate + H2O (R01900, EC 4.2.1.3). Catalysed by aconitate hydratase: acnA; aconitate hydratase 2 / 2-methylisocitrate dehydratase: acnB.
4) Isocitrate <=> Glyoxylate. Isocitrate <=> Succinate + Glyoxylate (R00479, EC 4.1.3.1). Catalysed by isocitrate/methylisocitrate lyase: aceA (LJN55_21610).
5) Acetyl-CoA + Glyoxylate <=> (S)-Malate. (S)-Malate + CoA <=> Acetyl-CoA + H2O + Glyoxylate (R00472, EC 2.3.3.9). Catalysed by malate synthase: aceB (LJN55_21615).
6) (S)-Malate <=> Oxaloacetate. (S)-Malate + NAD+ <=> Oxaloacetate + NADH + H+ (R00342, EC 1.1.1.37). Catalysed by malate dehydrogenase: mdh (LJN55_02445).

## Reaction sequence 11
1) L-Aspartate <=> 4-Phospho-L-aspartate. ATP + L-Aspartate <=> ADP + 4-Phospho-L-aspartate (R00480, EC 2.7.2.4). Catalysed by aspartate kinase: lysC (LJN55_21580); bifunctional aspartokinase / homoserine dehydrogenase 1: thrA (LJN55_19765); bifunctional aspartokinase / homoserine dehydrogenase 2: LJN55_22360.
2) 4-Phospho-L-aspartate <=> L-Aspartate 4-semialdehyde. L-Aspartate 4-semialdehyde + Orthophosphate + NADP+ <=> 4-Phospho-L-aspartate + NADPH + H+ (R02291, EC 1.2.1.11). Catalysed by aspartate-semialdehyde dehydrogenase: asd (LJN55_01630).
3) L-Aspartate 4-semialdehyde <=> L-Homoserine. L-Homoserine + NAD+ <=> L-Aspartate 4-semialdehyde + NADH + H+ (R01773, EC 1.1.1.3). Catalysed by bifunctional aspartokinase / homoserine dehydrogenase 1: thrA; bifunctional aspartokinase / homoserine dehydrogenase 2: LJN55_22360. Alternatively: L-Homoserine + NADP+ <=> L-Aspartate 4-semialdehyde + NADPH + H+ (R01775, EC 1.1.1.3). Catalysed by bifunctional aspartokinase / homoserine dehydrogenase 1: thrA; bifunctional aspartokinase / homoserine dehydrogenase 2: LJN55_22360.
4) L-Homoserine <=> O-Phospho-L-homoserine. ATP + L-Homoserine <=> ADP + O-Phospho-L-homoserine (R01771, EC 2.7.1.39). Catalysed by homoserine kinase: thrB (LJN55_19760).
5) O-Phospho-L-homoserine <=> L-Threonine. O-Phospho-L-homoserine + H2O <=> L-Threonine + Orthophosphate (R01466, EC 4.2.3.1). Catalysed by threonine synthase: thrC (LJN55_19755).

## Reaction sequence 12
1) D-Glucose 1-phosphate <=> ADP-glucose. ATP + D-Glucose 1-phosphate <=> Diphosphate + ADP-glucose (R00948, EC 2.7.7.27). Catalysed by glucose-1-phosphate adenylyltransferase: glgC (LJN55_01645).
2) ADP-glucose <=> Amylose. ADP-glucose + Amylose <=> ADP + Amylose (R02421, EC 2.4.1.21). Catalysed by starch synthase: glgA (LJN55_01650).
3) Amylose <=> Starch (R02110, EC 2.4.1.18). Catalysed by 1,4-alpha-glucan branching enzyme: glgB (LJN55_01635).
4) Starch <=> Maltodextrin. Starch + n H2O <=> (n+1) Maltodextrin (R11261, EC 3.2.1.68). Catalysed by isoamylase: glgX (LJN55_11685).
5) Maltodextrin <=> 1-alpha-D-[(1->4)-alpha-D-Glucosyl](n-1)-alpha-D-glucopyranoside (R01824, EC 5.4.99.15). Catalysed by (1->4)-alpha-D-glucan 1-alpha-D-glucosylmutase: treY (LJN55_11680).
6) 1-alpha-D-[(1->4)-alpha-D-Glucosyl](n-1)-alpha-D-glucopyranoside <=> alpha,alpha-Trehalose. 1-alpha-D-[(1->4)-alpha-D-Glucosyl](n-1)-alpha-D-glucopyranoside + H2O <=> alpha,alpha-Trehalose + Maltodextrin (R11256, EC 3.2.1.141). Catalysed by maltooligosyltrehalose trehalohydrolase: treZ (LJN55_11675).

## Reaction sequence 13
1) L-Valine <=> 3-Methyl-2-oxobutanoic acid. Reaction R01214 (LJN55_22225), as in step 5 of reaction sequence 2.
2) 3-Methyl-2-oxobutanoic acid <=> 2-Dehydropantoate. 5,10-Methylenetetrahydrofolate + 3-Methyl-2-oxobutanoic acid + H2O <=> Tetrahydrofolate + 2-Dehydropantoate (R01226, EC 2.1.2.11). Catalysed by 3-methyl-2-oxobutanoate hydroxymethyltransferase: panB (LJN55_19020).
3) 2-Dehydropantoate <=> (R)-Pantoate. (R)-Pantoate + NADP+ <=> 2-Dehydropantoate + NADPH + H+ (R02472, EC 1.1.1.169). Catalysed by 2-dehydropantoate 2-reductase: panE (LJN55_05070).
4) New starting compound: L-Aspartate <=> beta-Alanine. L-Aspartate <=> beta-Alanine + CO2 (R00489, EC 4.1.1.11). Catalysed by aspartate 1-decarboxylase: panD (LJN55_19030).
5) (R)-Pantoate + beta-Alanine <=> Pantothenate. ATP + (R)-Pantoate + beta-Alanine <=> AMP + Diphosphate + Pantothenate (R02473, EC 6.3.2.1). Catalysed by pantoate--beta-alanine ligase: panC (LJN55_19025).

## Reaction sequence 14
1) 3-Methyl-2-oxobutanoic acid + Acetyl-CoA <=> alpha-Isopropylmalate. alpha-Isopropylmalate + CoA <=> Acetyl-CoA + 3-Methyl-2-oxobutanoic acid + H2O (R01213, EC 2.3.3.13). Catalysed by 2-isopropylmalate synthase: leuA (LJN55_19450), leuA (LJN55_21220).

This pathway is Biosynthesis of secondary metabolites - Erwinia rhapontici.
KEGG pathway erp01110
Class: Pathway map
